filtered-Reactions.tbl (DriesClose/Validation-PaRMMoSaHN), a genome-scale metabolic model of an organism or community that the file does not name: subsystems with one or two reactions (part 4 of 4)

5-methoxybenzimidazolyl adenosylcobamide biosynthesis from adenosylcobinamide-GDP
- Nicotinate ribonucleotide + Dimethylbenzimidazole <-> H+ + Niacin + alpha-Ribazole 5'-phosphate in the cytosol. Nicotinate-nucleotide:dimethylbenzimidazole phospho-D-ribosyltransferase (EC 2.4.2.21), encoded by EGBHEG_20000.
- Nicotinate ribonucleotide + 5-hydroxybenzimidazole -> H+ + Niacin + N1-(5-Phospho-alpha-D-ribosyl)-5-hydroxybenzimidazole in the cytosol. Nicotinate-nucleotide 5-hydroxybenzimidazole phosphoribosyltransferase (EC 2.4.2.21), encoded by EGBHEG_20000.

5-methylbenzimidazolyl adenosylcobamide biosynthesis from adenosylcobinamide-GDP
- Nicotinate ribonucleotide + Dimethylbenzimidazole <-> H+ + Niacin + alpha-Ribazole 5'-phosphate in the cytosol. Nicotinate-nucleotide:dimethylbenzimidazole phospho-D-ribosyltransferase (EC 2.4.2.21), encoded by EGBHEG_20000.
- Nicotinate ribonucleotide + 5-hydroxybenzimidazole -> H+ + Niacin + N1-(5-Phospho-alpha-D-ribosyl)-5-hydroxybenzimidazole in the cytosol. Nicotinate-nucleotide 5-hydroxybenzimidazole phosphoribosyltransferase (EC 2.4.2.21), encoded by EGBHEG_20000.

5-hydroxybenzimidazolyl adenosylcobamide biosynthesis from adenosylcobinamide-GDP
- Nicotinate ribonucleotide + Dimethylbenzimidazole <-> H+ + Niacin + alpha-Ribazole 5'-phosphate in the cytosol. Nicotinate-nucleotide:dimethylbenzimidazole phospho-D-ribosyltransferase (EC 2.4.2.21), encoded by EGBHEG_20000.
- Nicotinate ribonucleotide + 5-hydroxybenzimidazole -> H+ + Niacin + N1-(5-Phospho-alpha-D-ribosyl)-5-hydroxybenzimidazole in the cytosol. Nicotinate-nucleotide 5-hydroxybenzimidazole phosphoribosyltransferase (EC 2.4.2.21), encoded by EGBHEG_20000.

benzimidazolyl adenosylcobamide biosynthesis from adenosylcobinamide-GDP
- Nicotinate ribonucleotide + Dimethylbenzimidazole <-> H+ + Niacin + alpha-Ribazole 5'-phosphate in the cytosol. Nicotinate-nucleotide:dimethylbenzimidazole phospho-D-ribosyltransferase (EC 2.4.2.21), encoded by EGBHEG_20000.
- Nicotinate ribonucleotide + 5-hydroxybenzimidazole -> H+ + Niacin + N1-(5-Phospho-alpha-D-ribosyl)-5-hydroxybenzimidazole in the cytosol. Nicotinate-nucleotide 5-hydroxybenzimidazole phosphoribosyltransferase (EC 2.4.2.21), encoded by EGBHEG_20000.

2-aminoethylphosphonate degradation I
- Pyruvate + Ciliatine <-> L-Alanine + Phosphonoacetaldehyde in the cytosol. (2-Aminoethyl)phosphonate:pyruvate aminotransferase (EC 2.6.1.37), encoded by EGBHEG_09560.

2-aminoethylphosphonate degradation II
- Pyruvate + Ciliatine <-> L-Alanine + Phosphonoacetaldehyde in the cytosol. (2-Aminoethyl)phosphonate:pyruvate aminotransferase (EC 2.6.1.37), encoded by EGBHEG_09560.

L-cysteine biosynthesis IX (Trichomonas vaginalis)
- 2-Oxoglutarate + phosphoserine <-> L-Glutamate + 3-Phosphonooxypyruvate in the cytosol. 3-Phosphoserine:2-oxoglutarate aminotransferase (EC 2.6.1.52), encoded by EGBHEG_22775.
- 2-Oxoglutarate + 4-(Phosphonooxy)-threonine <-> L-Glutamate + 2-Oxo-3-hydroxy-4-phosphobutanoate in the cytosol. O-Phospho-4-hydroxy-L-threonine:2-oxoglutarate aminotransferase (EC 2.6.1.52), encoded by EGBHEG_22775.

L-serine biosynthesis I
- 2-Oxoglutarate + phosphoserine <-> L-Glutamate + 3-Phosphonooxypyruvate in the cytosol. 3-Phosphoserine:2-oxoglutarate aminotransferase (EC 2.6.1.52), encoded by EGBHEG_22775.
- 2-Oxoglutarate + 4-(Phosphonooxy)-threonine <-> L-Glutamate + 2-Oxo-3-hydroxy-4-phosphobutanoate in the cytosol. O-Phospho-4-hydroxy-L-threonine:2-oxoglutarate aminotransferase (EC 2.6.1.52), encoded by EGBHEG_22775.

N-3-oxalyl-L-2,3-diaminopropanoate biosynthesis
- Oxalyl-CoA + L-2,3-Diaminopropionate -> H+ + CoA + N3-Oxalyl-L-2,3-diaminopropanoate in the cytosol. Oxalyl-CoA:L-2,3-diaminopropanoate N3-oxalyltransferase (EC 2.3.1.58), encoded by EGBHEG_09460 or EGBHEG_25830 or EGBHEG_25980.

L-arginine degradation II (AST pathway)
- 2-Oxoglutarate + N2-Succinyl-L-ornithine <-> L-Glutamate + N-Succinyl-L-glutamate 5-semialdehyde in the cytosol. N2-succinyl-L-ornithine:2-oxoglutarate 5-aminotransferase (EC 2.6.1.81), encoded by EGBHEG_08760 or EGBHEG_09505.
- H2O + NAD + N-Succinyl-L-glutamate 5-semialdehyde <-> 2 H+ + NADH + N-Succinyl-L-glutamate in the cytosol. N-succinyl-L-glutamate 5-semialdehyde:NAD+ oxidoreductase (EC 1.2.1.71), encoded by EGBHEG_26430.

phytosterol biosynthesis (plants)
- S-Adenosyl-L-methionine + Zymosterol -> H+ + S-Adenosyl-homocysteine + Fecosterol in the cytosol. S-Adenosyl-L-methionine:zymosterol C-methyltransferase (EC 2.1.1.41), encoded by EGBHEG_03665 or EGBHEG_06225 or EGBHEG_10805.
- S-Adenosyl-L-methionine + Cycloartenol -> H+ + S-Adenosyl-homocysteine + 24-Methylenecycloartanol in the cytosol. rxn07312 (EC 2.1.1.41), encoded by EGBHEG_03665 or EGBHEG_06225 or EGBHEG_10805.

ergosterol biosynthesis I
- S-Adenosyl-L-methionine + Zymosterol -> H+ + S-Adenosyl-homocysteine + Fecosterol in the cytosol. S-Adenosyl-L-methionine:zymosterol C-methyltransferase (EC 2.1.1.41), encoded by EGBHEG_03665 or EGBHEG_06225 or EGBHEG_10805.
- S-Adenosyl-L-methionine + Cycloartenol -> H+ + S-Adenosyl-homocysteine + 24-Methylenecycloartanol in the cytosol. rxn07312 (EC 2.1.1.41), encoded by EGBHEG_03665 or EGBHEG_06225 or EGBHEG_10805.

24-epi-campesterol, fucosterol, and clionasterol biosynthesis (diatoms)
- S-Adenosyl-L-methionine + Zymosterol -> H+ + S-Adenosyl-homocysteine + Fecosterol in the cytosol. S-Adenosyl-L-methionine:zymosterol C-methyltransferase (EC 2.1.1.41), encoded by EGBHEG_03665 or EGBHEG_06225 or EGBHEG_10805.
- S-Adenosyl-L-methionine + Cycloartenol -> H+ + S-Adenosyl-homocysteine + 24-Methylenecycloartanol in the cytosol. rxn07312 (EC 2.1.1.41), encoded by EGBHEG_03665 or EGBHEG_06225 or EGBHEG_10805.

CMP-N-acetylneuraminate biosynthesis I (eukaryotes)
- H2O + H+ + Phosphoenolpyruvate + N-Acetylmannosamine 6-phosphate -> Phosphate + N-Acetylneuraminate 9-phosphate in the cytosol. phosphoenolpyruvate:N-acetyl-D-mannosamine-6-phosphate C-(1-carboxyvinyl)transferase (phosphate-hydrolysing, 2-carboxy-2-oxoethyl-forming) (EC 2.5.1.56, 4.1.3.19), encoded by EGBHEG_04315 or EGBHEG_09925 or EGBHEG_09980.
- H2O + Phosphoenolpyruvate + N-Acyl-D-mannosamine 6-phosphate -> Phosphate + N-Acylneuraminate 9-phosphate in the cytosol. phosphoenolpyruvate:N-acyl-D-mannosamine-6-phosphate C-(1-carboxyvinyl)transferase (phosphate-hydrolysing, 2-carboxy-2-oxoethyl-forming) (EC 2.5.1.57, 4.1.3.20), encoded by EGBHEG_04315 or EGBHEG_09980.

UDP-N,N'-diacetylbacillosamine biosynthesis
- 2-Oxoglutarate + UDP-2-acetamido-4-amino-2,4,6-trideoxyglucose <-> L-Glutamate + UDP-2-acetamido-4-dehydro-2,6-dideoxyglucose in the cytosol. UDP-2-acetamido-4-amino-2,4,6-trideoxyglucose:2-oxoglutarate aminotransferase (EC 2.6.1.34, 2.6.1.91), encoded by EGBHEG_04295 or EGBHEG_09970.

CMP-diacetamido-8-epilegionaminic acid biosynthesis
- 2-Oxoglutarate + UDP-2-acetamido-4-amino-2,4,6-trideoxyglucose <-> L-Glutamate + UDP-2-acetamido-4-dehydro-2,6-dideoxyglucose in the cytosol. UDP-2-acetamido-4-amino-2,4,6-trideoxyglucose:2-oxoglutarate aminotransferase (EC 2.6.1.34, 2.6.1.91), encoded by EGBHEG_04295 or EGBHEG_09970.

cyclohexanol degradation
- H2O + NADP + 6-Oxohexanoate <-> 2 H+ + NADPH + Adipate in the cytosol. 6-Oxohexanoate:NADP oxidoreductase (EC 1.2.1.4), encoded by EGBHEG_04120 or EGBHEG_26430 or EGBHEG_26450.

nylon-6 oligomer degradation
- H2O + NADP + 6-Oxohexanoate <-> 2 H+ + NADPH + Adipate in the cytosol. 6-Oxohexanoate:NADP oxidoreductase (EC 1.2.1.4), encoded by EGBHEG_04120 or EGBHEG_26430 or EGBHEG_26450.

4-toluenesulfonate degradation I
- NAD + 4-Sulfobenzyl alcohol <-> H+ + NADH + 4-Sulfobenzaldehyde in the cytosol. 4-(hydroxymethyl)benzenesulfonate:NAD+ oxidoreductase (EC 1.1.1.257), encoded by EGBHEG_26430 or EGBHEG_26450.
- H2O + NAD + 4-Sulfobenzaldehyde <-> 2 H+ + NADH + 4-Sulfobenzoate in the cytosol. 4-formylbenzenesulfonate:NAD+ oxidoreductase (EC 1.2.1.62), encoded by EGBHEG_26430 or EGBHEG_26450.

clavulanate biosynthesis
- L-Arginine + Glyceraldehyde3-phosphate -> Phosphate + H+ + L-N2-(2-Carboxyethyl)arginine in the cytosol. rxn03762 (EC 2.5.1.66), encoded by EGBHEG_05630.

atrazine degradation I (aerobic)
- H2O + H+ + Hydroxyatrazine <-> Ethylamine + N-Isopropylammelide in the cytosol. 4-(Ethylamino)-2-hydroxy-6-(isopropylamino)-1,3,5-triazine ethylaminohydrolase (EC 3.5.4.43), encoded by EGBHEG_01535.
- H2O + 2-Chloro-4-hydroxy-6-amino-1,3,5-triazine <-> H+ + Cl- + Ammelide in the cytosol. 4-(ethylamino)-2-hydroxy-6-(isopropylamino)-1,3,5-triazine ethylaminohydrolase (EC 3.5.4.43), encoded by EGBHEG_01535.

toluene degradation to benzoyl-CoA (anaerobic)
- Fumarate + Toluol -> Benzylsuccinate in the cytosol. Benzylsuccinate fumarate-lyase (EC 4.1.99.11), encoded by EGBHEG_23585 or EGBHEG_26235.

D-galactarate degradation I
- D-Mucic acid -> H2O + 5-Dehydro-4-deoxy-D-glucarate in the cytosol. galactarate hydro-lyase (5-dehydro-4-deoxy-D-glucarate-forming) (EC 4.2.1.42), encoded by EGBHEG_00440.

sulfoacetaldehyde degradation I
- Phosphate + Sulfoacetaldehyde -> Acetylphosphate + Sulfite in the cytosol. acetyl-phosphate:sulfite S-acetyltransferase (acyl-phosphate hydrolysing, 2-oxoethyl-forming) (EC 2.3.3.15, 4.4.1.12), encoded by EGBHEG_04425 or EGBHEG_23935.

sulfolactate degradation II
- H+ + 3-Sulfopyruvate -> CO2 + Sulfoacetaldehyde in the cytosol. sulfopyruvate carboxy-lyase (EC 4.1.1.79), encoded by EGBHEG_04425 or EGBHEG_23935.
- Phosphate + Sulfoacetaldehyde -> Acetylphosphate + Sulfite in the cytosol. acetyl-phosphate:sulfite S-acetyltransferase (acyl-phosphate hydrolysing, 2-oxoethyl-forming) (EC 2.3.3.15, 4.4.1.12), encoded by EGBHEG_04425 or EGBHEG_23935.

4-coumarate degradation (anaerobic)
- H2O + NAD + Vanillin -> 2 H+ + NADH + Vanillate in the cytosol. vanillin:NAD oxidoreductase (EC 1.2.1.67), encoded by EGBHEG_04120 or EGBHEG_26430 or EGBHEG_26450.
- H2O + NAD + Protocatechualdehyde <-> H+ + NADH + Protocatechuate in the cytosol. Vanillin: NAD oxidoreductase (34dhbald) (EC 1.2.1.67), encoded by EGBHEG_04120 or EGBHEG_26430 or EGBHEG_26450.

vanillin and vanillate degradation I
- H2O + NAD + Vanillin -> 2 H+ + NADH + Vanillate in the cytosol. vanillin:NAD oxidoreductase (EC 1.2.1.67), encoded by EGBHEG_04120 or EGBHEG_26430 or EGBHEG_26450.
- H2O + NAD + Protocatechualdehyde <-> H+ + NADH + Protocatechuate in the cytosol. Vanillin: NAD oxidoreductase (34dhbald) (EC 1.2.1.67), encoded by EGBHEG_04120 or EGBHEG_26430 or EGBHEG_26450.

vanillin and vanillate degradation II
- H2O + NAD + Vanillin -> 2 H+ + NADH + Vanillate in the cytosol. vanillin:NAD oxidoreductase (EC 1.2.1.67), encoded by EGBHEG_04120 or EGBHEG_26430 or EGBHEG_26450.
- H2O + NAD + Protocatechualdehyde <-> H+ + NADH + Protocatechuate in the cytosol. Vanillin: NAD oxidoreductase (34dhbald) (EC 1.2.1.67), encoded by EGBHEG_04120 or EGBHEG_26430 or EGBHEG_26450.

4-coumarate degradation (aerobic)
- H2O + NAD + Vanillin -> 2 H+ + NADH + Vanillate in the cytosol. vanillin:NAD oxidoreductase (EC 1.2.1.67), encoded by EGBHEG_04120 or EGBHEG_26430 or EGBHEG_26450.
- H2O + NAD + Protocatechualdehyde <-> H+ + NADH + Protocatechuate in the cytosol. Vanillin: NAD oxidoreductase (34dhbald) (EC 1.2.1.67), encoded by EGBHEG_04120 or EGBHEG_26430 or EGBHEG_26450.

trans-caffeate degradation (aerobic)
- H2O + NAD + Vanillin -> 2 H+ + NADH + Vanillate in the cytosol. vanillin:NAD oxidoreductase (EC 1.2.1.67), encoded by EGBHEG_04120 or EGBHEG_26430 or EGBHEG_26450.
- H2O + NAD + Protocatechualdehyde <-> H+ + NADH + Protocatechuate in the cytosol. Vanillin: NAD oxidoreductase (34dhbald) (EC 1.2.1.67), encoded by EGBHEG_04120 or EGBHEG_26430 or EGBHEG_26450.

bacterial bioluminescence
- 2 H+ + NADH + FMN -> NAD + FMNH2 in the cytosol. FMNH2:NAD+ oxidoreductase (EC 1.5.1.39), encoded by EGBHEG_05140.
- 2 H+ + NADPH + FMN -> NADP + FMNH2 in the cytosol. FMNH2:NADP+ oxidoreductase (EC 1.5.1.39), encoded by EGBHEG_05140.

coenzyme M biosynthesis I
- H+ + 3-Sulfopyruvate -> CO2 + Sulfoacetaldehyde in the cytosol. sulfopyruvate carboxy-lyase (EC 4.1.1.79), encoded by EGBHEG_04425 or EGBHEG_23935.
- H2O + (2R)-Phosphosulfolactate -> Phosphate + (2R)-3-Sulfolactate in the cytosol. (R)-2-phospho-3-sulfolactate phosphohydrolase (EC 3.1.3.71), encoded by EGBHEG_22945.

L-lyxose degradation
- L-ribulose-5-phosphate <-> D-Xylulose5-phosphate in the cytosol. L-ribulose-5-phosphate 4-epimerase (EC 5.1.3.4), encoded by EGBHEG_09045 or EGBHEG_09650 or EGBHEG_25685.

L-ascorbate degradation I (bacterial, anaerobic)
- L-ribulose-5-phosphate <-> D-Xylulose5-phosphate in the cytosol. L-ribulose-5-phosphate 4-epimerase (EC 5.1.3.4), encoded by EGBHEG_09045 or EGBHEG_09650 or EGBHEG_25685.

L-ascorbate degradation II (bacterial, aerobic)
- L-ribulose-5-phosphate <-> D-Xylulose5-phosphate in the cytosol. L-ribulose-5-phosphate 4-epimerase (EC 5.1.3.4), encoded by EGBHEG_09045 or EGBHEG_09650 or EGBHEG_25685.

adenosylcobinamideGDP salvage from cobinamide II
- ATP + Adenosylcobyric acid + (R)-1-Aminopropan-2-yl phosphate -> Phosphate + H+ + ADP + Adenosyl cobinamide phosphate in the cytosol. adenosylcobyric acid:(R)-1-aminopropan-2-yl phosphate ligase (EC 6.3.1.10), encoded by EGBHEG_20030.
- ATP + 1-Aminopropan-2-ol + Adenosylcobyric acid -> Phosphate + H+ + ADP + Adenosyl cobinamide in the cytosol. adenosylcobyric acid:(R)-1-aminopropan-2-ol ligase (ADP-forming) (EC 6.3.1.10), encoded by EGBHEG_20030.

aminopropanol phosphate biosynthesis I
- H+ + L-Threonine phosphate -> CO2 + (R)-1-Aminopropan-2-yl phosphate in the cytosol. L-threonine-O-3-phosphate carboxy-lyase (EC 4.1.1.81), encoded by EGBHEG_20045.

sulfoacetaldehyde degradation II
- H2O + NAD + Sulfoacetaldehyde <-> 2 H+ + NADH + Sulfoacetate in the cytosol. sulfoacetaldehyde:NAD+ oxidoreductase (EC 1.2.1.73), encoded by EGBHEG_04120.

pyridoxal 5'-phosphate biosynthesis II
- L-Glutamine + Glyceraldehyde3-phosphate + D-Ribulose5-phosphate -> 3 H2O + Phosphate + H+ + L-Glutamate + Pyridoxal phosphate in the cytosol. Pyridoxal 5-phosphate synthase (EC 4.3.3.6), encoded by EGBHEG_11540 and EGBHEG_11545.

candicidin biosynthesis
- Acetyl-CoA + carboxybiotin -> Malonyl-CoA + BIOT in the cytosol. Acetyl-CoA carbon-dioxide ligase (EC 2.1.3.15), encoded by EGBHEG_18915.
- Acetyl-CoA + Carboxybiotin-carboxyl-carrier protein -> Malonyl-CoA + Holo-[carboxylase] in the cytosol. Acetyl-CoA:carbon-dioxide ligase (ADP-forming) (EC 2.1.3.15), encoded by EGBHEG_18915.

PWY66-429
- Acetyl-CoA + ACP <-> CoA + Acetyl-ACP in the cytosol. acetyl-CoA:[acyl-carrier-protein] S-acetyltransferase (EC 2.3.1.180), encoded by EGBHEG_01720 or EGBHEG_18875 or EGBHEG_25580.

L-glutamate biosynthesis V
- 2 H+ + 2-Oxoglutarate + L-Glutamine + 2 Reducedferredoxin -> 2 L-Glutamate + 2 Oxidizedferredoxin in the cytosol. L-Glutamate:ferredoxin oxidoreductase (transaminating) (EC 1.4.7.1), encoded by EGBHEG_10370.

hydrogen oxidation II (aerobic, NAD)
- NAD + H2 <-> H+ + NADH in the cytosol. Hydrogen:NAD+ oxidoreductase (EC 1.12.1.2), encoded by EGBHEG_06455 or EGBHEG_10855.

hydrogen production II
- NAD + H2 <-> H+ + NADH in the cytosol. Hydrogen:NAD+ oxidoreductase (EC 1.12.1.2), encoded by EGBHEG_06455 or EGBHEG_10855.

nitrate reduction VI (assimilatory)
- 8 H+ + Nitrite + 6 Reducedferredoxin -> 2 H2O + NH3 + 6 Oxidizedferredoxin in the cytosol. Ammonia:ferredoxin oxidoreductase (EC 1.7.7.1), encoded by EGBHEG_16630.

biotin biosynthesis from 8-amino-7-oxononanoate I
- 2 S-Adenosyl-L-methionine + 2 Reducedferredoxin + S + Dethiobiotin -> 2 L-Methionine + BIOT + 2 Oxidizedferredoxin + 2 5'-Deoxyadenosine in the cytosol. Dethiobiotin:sulfur sulfurtransferase (EC 2.8.1.6), encoded by EGBHEG_00825.

biotin biosynthesis from 8-amino-7-oxononanoate II
- 2 S-Adenosyl-L-methionine + 2 Reducedferredoxin + S + Dethiobiotin -> 2 L-Methionine + BIOT + 2 Oxidizedferredoxin + 2 5'-Deoxyadenosine in the cytosol. Dethiobiotin:sulfur sulfurtransferase (EC 2.8.1.6), encoded by EGBHEG_00825.

biotin biosynthesis from 8-amino-7-oxononanoate III
- 2 S-Adenosyl-L-methionine + 2 Reducedferredoxin + S + Dethiobiotin -> 2 L-Methionine + BIOT + 2 Oxidizedferredoxin + 2 5'-Deoxyadenosine in the cytosol. Dethiobiotin:sulfur sulfurtransferase (EC 2.8.1.6), encoded by EGBHEG_00825.

PYR-ACCOA-FROX
- H+ + CO2 + Acetyl-CoA + 2 Reducedferredoxin <-> Pyruvate + CoA + 2 Oxidizedferredoxin in the cytosol. pyruvate ferredoxin oxidoreductase (EC 1.2.7.1, 1.2.7.2), encoded by EGBHEG_00510 or EGBHEG_09725 or EGBHEG_20805.

NADH to cytochrome bo oxidase electron transfer II
- H+ + NADH + Q -> NAD + QH2 in the cytosol. NADH:ubiquinone oxidoreductase (EC 7.1.1.2, 1.6.5.3), encoded by (EGBHEG_02490 and EGBHEG_02510 and EGBHEG_02515 and EGBHEG_02520 and (EGBHEG_06455 or EGBHEG_10855)) or EGBHEG_01910.

NADH to cytochrome bd oxidase electron transfer II
- H+ + NADH + Q -> NAD + QH2 in the cytosol. NADH:ubiquinone oxidoreductase (EC 7.1.1.2, 1.6.5.3), encoded by (EGBHEG_02490 and EGBHEG_02510 and EGBHEG_02515 and EGBHEG_02520 and (EGBHEG_06455 or EGBHEG_10855)) or EGBHEG_01910.

nitrate reduction VIIIb (dissimilatory)
- H+ + NADH + Q -> NAD + QH2 in the cytosol. NADH:ubiquinone oxidoreductase (EC 7.1.1.2, 1.6.5.3), encoded by (EGBHEG_02490 and EGBHEG_02510 and EGBHEG_02515 and EGBHEG_02520 and (EGBHEG_06455 or EGBHEG_10855)) or EGBHEG_01910.
- Nitrate + Ubiquinol-8 -> H2O + Nitrite + Ubiquinone-8 in the cytosol. NarA (EC 1.7.5.1), encoded by EGBHEG_06460 or EGBHEG_12875.

aerobic respiration II (cytochrome c) (yeast)
- H+ + NADH + Q -> NAD + QH2 in the cytosol. NADH:ubiquinone oxidoreductase (EC 7.1.1.2, 1.6.5.3), encoded by (EGBHEG_02490 and EGBHEG_02510 and EGBHEG_02515 and EGBHEG_02520 and (EGBHEG_06455 or EGBHEG_10855)) or EGBHEG_01910.

i antigen and I antigen biosynthesis
- UDP-N-acetylglucosamine + beta-D-Galactosyl-1,4-N-acetyl-D-glucosaminyl-R <-> UDP + N-Acetyl-beta-D-glucosaminyl-1,6-beta-D-galactosyl-1,4-N-acetyl-D- glucosaminyl-R in the cytosol. UDP-N-acetyl-D-glucosamine:beta-D-galactosyl-1,4-N-acetyl-D-glucosaminide beta-1,6-N-acetyl-D-glucosaminyltransferase (EC 2.4.1.150), encoded by EGBHEG_10205.

queuosine biosynthesis
- Base Q + tRNA guanine <-> H+ + Guanine + tRNA queuine in the cytosol. tRNA-guanine:queuine tRNA-ribosyltransferase (EC 2.4.2.29), encoded by EGBHEG_21565.

queuosine biosynthesis III (queuosine salvage)
- Base Q + tRNA guanine <-> H+ + Guanine + tRNA queuine in the cytosol. tRNA-guanine:queuine tRNA-ribosyltransferase (EC 2.4.2.29), encoded by EGBHEG_21565.

tetradecanoate biosynthesis (mitochondria)
- H2O + Dodecanoyl-ACP -> H+ + ACP + ddca in the cytosol. Dodecanoyl-[acyl-carrier-protein] hydrolase (EC 3.1.2.21), encoded by EGBHEG_07090.

L-cysteine biosynthesis II (tRNA-dependent)
- H2O + N-Substituted aminoacyl-tRNA <-> H+ + tRNA + N-Substituted amino acid in the cytosol. Aminoacyl-tRNA aminoacylhydrolase (EC 3.1.1.29), encoded by EGBHEG_22725.

galactolipid biosynthesis I
- UDP-galactose + MGDG <-> UDP + DGDG in the cytosol. rxn06700 (EC 2.4.1.241), encoded by EGBHEG_06425.

galactolipid biosynthesis II
- UDP-galactose + MGDG <-> UDP + DGDG in the cytosol. rxn06700 (EC 2.4.1.241), encoded by EGBHEG_06425.

gala-series glycosphingolipids biosynthesis
- UDP-galactose + MGDG <-> UDP + DGDG in the cytosol. rxn06700 (EC 2.4.1.241), encoded by EGBHEG_06425.

nitrogen fixation I (ferredoxin)
- 16 H2O + 16 ATP + 8 Reducedferredoxin + N2 -> 16 Phosphate + 6 H+ + 2 NH3 + 16 ADP + 8 Oxidizedferredoxin + H2 in the cytosol. reduced ferredoxin:dinitrogen oxidoreductase (ATP-hydrolysing) (EC 1.18.6.1), encoded by (EGBHEG_01285 or EGBHEG_01295) and (EGBHEG_01290 or EGBHEG_01300).
- 8 H2O + 8 ATP + 4 Reducedferredoxin + Ethyne -> 8 Phosphate + 4 H+ + 8 ADP + 4 Oxidizedferredoxin + H2 + Ethylene in the cytosol. reduced ferredoxin:acetylene oxidoreductase (ATP-hydrolysing) (EC 1.18.6.1), encoded by (EGBHEG_01285 or EGBHEG_01295) and (EGBHEG_01290 or EGBHEG_01300).

nitrogen fixation II (flavodoxin)
- 16 H2O + 16 ATP + N2 + 4 Reduced flavodoxin -> 16 Phosphate + 18 H+ + 2 NH3 + 16 ADP + H2 + 4 Oxidized flavodoxin in the cytosol. Reduced flavodoxin:dinitrogen oxidoreductase (ATP-hydrolysing) (EC 1.19.6.1), encoded by (EGBHEG_01285 or EGBHEG_01295) and (EGBHEG_01290 or EGBHEG_01300).

4-amino-2-methyl-5-diphosphomethylpyrimidine biosynthesis
- H2O + NAD + AIR -> 4 H+ + NADH + 2 Formate + 4-Amino-5-phosphomethyl-2-methylpyrimidine in the cytosol. 4-amino-2-methyl-5-phosphomethylpyrimidine synthetase (EC 4.1.99.17), encoded by EGBHEG_08885.
- S-Adenosyl-L-methionine + AIR -> 2 H+ + Formate + L-Methionine + 5'-Deoxyadenosine + CO + 4-Amino-5-phosphomethyl-2-methylpyrimidine in the cytosol. thiC (gene name) (EC 4.1.99.17), encoded by EGBHEG_08885.

glycogen biosynthesis II (from UDP-D-Glucose)
- branching glycogen -> Glycogen in the cytosol. 1,4-alpha-glucan branching enzyme (glycogen -> bglycogen) (EC 2.4.1.18), encoded by EGBHEG_22340.
- Amylose <-> Glycogen in the cytosol. 1,4-alpha-glucan branching enzyme (EC 2.4.1.18), encoded by EGBHEG_22340.

glycolate and glyoxylate degradation II
- Glycolate + Ubiquinone-8 -> Glyoxalate + Ubiquinol-8 in the cytosol. Glycolate oxidase (EC 1.1.99.14), encoded by EGBHEG_05730 or EGBHEG_23600.
- H+ + FAD + Glycolate -> Glyoxalate + FADH2 in the cytosol. Glycolate:(FAD) 2-oxidoreductase (EC 1.1.99.14), encoded by EGBHEG_05730 or EGBHEG_23600.

glycolate and glyoxylate degradation III
- Glycolate + Ubiquinone-8 -> Glyoxalate + Ubiquinol-8 in the cytosol. Glycolate oxidase (EC 1.1.99.14), encoded by EGBHEG_05730 or EGBHEG_23600.
- H+ + FAD + Glycolate -> Glyoxalate + FADH2 in the cytosol. Glycolate:(FAD) 2-oxidoreductase (EC 1.1.99.14), encoded by EGBHEG_05730 or EGBHEG_23600.

pyruvate to cytochrome bo oxidase electron transfer
- H2O + Pyruvate + Ubiquinone-8 -> CO2 + Acetate + Ubiquinol-8 in the cytosol. pyruvic (cytochrome b1) dehydrogenase (EC 1.2.5.1, 1.2.2.2), encoded by EGBHEG_04425 or EGBHEG_23935.

pyruvate to cytochrome bd oxidase electron transfer
- H2O + Pyruvate + Ubiquinone-8 -> CO2 + Acetate + Ubiquinol-8 in the cytosol. pyruvic (cytochrome b1) dehydrogenase (EC 1.2.5.1, 1.2.2.2), encoded by EGBHEG_04425 or EGBHEG_23935.

cis-genanyl-CoA degradation
- ATP + H2CO3 + Geranoyl-CoA <-> Phosphate + H+ + ADP + Isohexenyl-glutaconyl-CoA in the cytosol. geranoyl-CoA:carbon-dioxide ligase (ADP-forming) (EC 6.4.1.5), encoded by EGBHEG_05000 or EGBHEG_06090.

nitrate reduction I (denitrification)
- Nitrate + Ubiquinol-8 -> H2O + Nitrite + Ubiquinone-8 in the cytosol. NarA (EC 1.7.5.1), encoded by EGBHEG_06460 or EGBHEG_12875.

nitrate reduction III (dissimilatory)
- Nitrate + Ubiquinol-8 -> H2O + Nitrite + Ubiquinone-8 in the cytosol. NarA (EC 1.7.5.1), encoded by EGBHEG_06460 or EGBHEG_12875.

nitrate reduction VIII (dissimilatory)
- Nitrate + Ubiquinol-8 -> H2O + Nitrite + Ubiquinone-8 in the cytosol. NarA (EC 1.7.5.1), encoded by EGBHEG_06460 or EGBHEG_12875.

nitrate reduction IX (dissimilatory)
- Nitrate + Ubiquinol-8 -> H2O + Nitrite + Ubiquinone-8 in the cytosol. NarA (EC 1.7.5.1), encoded by EGBHEG_06460 or EGBHEG_12875.

nitrate reduction VII (denitrification)
- Nitrate + Ubiquinol-8 -> H2O + Nitrite + Ubiquinone-8 in the cytosol. NarA (EC 1.7.5.1), encoded by EGBHEG_06460 or EGBHEG_12875.

CDP-archaeol biosynthesis
- NAD + DL-Glyceryl 1-phosphate <-> 2 H+ + NADH + Glycerone-phosphate in the cytosol. sn-Glycerol-1-phosphate:NAD 2-oxidoreductase (EC 1.1.1.261), encoded by EGBHEG_02995 or EGBHEG_08235.
- NADP + DL-Glyceryl 1-phosphate <-> 2 H+ + NADPH + Glycerone-phosphate in the cytosol. sn-Glycerol-1-phosphate:NADP 2-oxidoreductase (EC 1.1.1.261), encoded by EGBHEG_02995 or EGBHEG_08235.

C25,25 CDP-archaeol biosynthesis
- NAD + DL-Glyceryl 1-phosphate <-> 2 H+ + NADH + Glycerone-phosphate in the cytosol. sn-Glycerol-1-phosphate:NAD 2-oxidoreductase (EC 1.1.1.261), encoded by EGBHEG_02995 or EGBHEG_08235.
- NADP + DL-Glyceryl 1-phosphate <-> 2 H+ + NADPH + Glycerone-phosphate in the cytosol. sn-Glycerol-1-phosphate:NADP 2-oxidoreductase (EC 1.1.1.261), encoded by EGBHEG_02995 or EGBHEG_08235.

coenzyme B/coenzyme M regeneration I (methanophenazine-dependent)
- H2 + Methanophenazine -> Dihydromethanophenazine in the cytosol. hydrogen:2-(2,3-dihydropentaprenyloxy)phenazine oxidoreductase (EC 1.12.98.3), encoded by EGBHEG_16650.
- 2 H+ [extracellular space] + Dihydromethanophenazine [cytosol] -> 2 H+ [cytosol] + H2 [cytosol] + Methanophenazine [cytosol]. hydrogen:2-(2,3-dihydropentaprenyloxy)phenazine oxidoreductase  (chemiosmosis) (EC 1.12.98.3), encoded by EGBHEG_16650.

hydrogen production I
- 3 H+ + NADH + 2 Reducedferredoxin -> NAD + 2 Oxidizedferredoxin + 2 H2 in the cytosol. electron bifurcating hydrogenase (NAD, ferredoxin) (EC 1.12.1.4), encoded by (EGBHEG_06455 or EGBHEG_10855) and (EGBHEG_10860 or EGBHEG_12900).

iso-bile acids biosynthesis II
- NADP + Lithocholate <-> H+ + NADPH + 3-Oxo-5beta-cholanate in the cytosol. lithocholate dehydrogenase (EC 1.1.1.392), encoded by EGBHEG_00545.
- NADP + Deoxycholate <-> H+ + NADPH + (5beta,12alpha)-12-hydroxy-3-oxocholan-24-oate in the cytosol. 3alpha-hydroxycholanate dehydrogenase (NADP+) utilizing DCA (EC 1.1.1.392), encoded by EGBHEG_00545.

L-alanine biosynthesis III
- L-Cysteine + a [ThiI sulfur-carrier protein]-L-cysteine -> L-Alanine + a ThiI persulfide in the cytosol. RXN-9787 (EC 2.8.1.7), encoded by EGBHEG_00500 or EGBHEG_19155 or EGBHEG_20255.
- 2 Reducedferredoxin + a ThiI persulfide + Adenylated-ThiS-Proteins -> AMP + 2 Oxidizedferredoxin + a [ThiI sulfur-carrier protein]-L-cysteine + C-terminal Gly-NH-CH(2)-C(O)SH residue in the cytosol. RXN-9788 (EC 2.8.1.7), encoded by EGBHEG_00500 or EGBHEG_19155 or EGBHEG_20255.

molybdopterin biosynthesis
- L-Cysteine + a [ThiI sulfur-carrier protein]-L-cysteine -> L-Alanine + a ThiI persulfide in the cytosol. RXN-9787 (EC 2.8.1.7), encoded by EGBHEG_00500 or EGBHEG_19155 or EGBHEG_20255.
- 2 Reducedferredoxin + a ThiI persulfide + Adenylated-ThiS-Proteins -> AMP + 2 Oxidizedferredoxin + a [ThiI sulfur-carrier protein]-L-cysteine + C-terminal Gly-NH-CH(2)-C(O)SH residue in the cytosol. RXN-9788 (EC 2.8.1.7), encoded by EGBHEG_00500 or EGBHEG_19155 or EGBHEG_20255.

[2Fe-2S] iron-sulfur cluster biosynthesis
- L-Cysteine + a [ThiI sulfur-carrier protein]-L-cysteine -> L-Alanine + a ThiI persulfide in the cytosol. RXN-9787 (EC 2.8.1.7), encoded by EGBHEG_00500 or EGBHEG_19155 or EGBHEG_20255.
- 2 Reducedferredoxin + a ThiI persulfide + Adenylated-ThiS-Proteins -> AMP + 2 Oxidizedferredoxin + a [ThiI sulfur-carrier protein]-L-cysteine + C-terminal Gly-NH-CH(2)-C(O)SH residue in the cytosol. RXN-9788 (EC 2.8.1.7), encoded by EGBHEG_00500 or EGBHEG_19155 or EGBHEG_20255.

tRNA-uridine 2-thiolation and selenation (bacteria)
- L-Cysteine + a [ThiI sulfur-carrier protein]-L-cysteine -> L-Alanine + a ThiI persulfide in the cytosol. RXN-9787 (EC 2.8.1.7), encoded by EGBHEG_00500 or EGBHEG_19155 or EGBHEG_20255.
- 2 Reducedferredoxin + a ThiI persulfide + Adenylated-ThiS-Proteins -> AMP + 2 Oxidizedferredoxin + a [ThiI sulfur-carrier protein]-L-cysteine + C-terminal Gly-NH-CH(2)-C(O)SH residue in the cytosol. RXN-9788 (EC 2.8.1.7), encoded by EGBHEG_00500 or EGBHEG_19155 or EGBHEG_20255.

bis(guanylyl molybdopterin) cofactor sulfurylation
- L-Cysteine + a [ThiI sulfur-carrier protein]-L-cysteine -> L-Alanine + a ThiI persulfide in the cytosol. RXN-9787 (EC 2.8.1.7), encoded by EGBHEG_00500 or EGBHEG_19155 or EGBHEG_20255.
- 2 Reducedferredoxin + a ThiI persulfide + Adenylated-ThiS-Proteins -> AMP + 2 Oxidizedferredoxin + a [ThiI sulfur-carrier protein]-L-cysteine + C-terminal Gly-NH-CH(2)-C(O)SH residue in the cytosol. RXN-9788 (EC 2.8.1.7), encoded by EGBHEG_00500 or EGBHEG_19155 or EGBHEG_20255.

cytidylyl molybdenum cofactor sulfurylation
- L-Cysteine + a [ThiI sulfur-carrier protein]-L-cysteine -> L-Alanine + a ThiI persulfide in the cytosol. RXN-9787 (EC 2.8.1.7), encoded by EGBHEG_00500 or EGBHEG_19155 or EGBHEG_20255.
- 2 Reducedferredoxin + a ThiI persulfide + Adenylated-ThiS-Proteins -> AMP + 2 Oxidizedferredoxin + a [ThiI sulfur-carrier protein]-L-cysteine + C-terminal Gly-NH-CH(2)-C(O)SH residue in the cytosol. RXN-9788 (EC 2.8.1.7), encoded by EGBHEG_00500 or EGBHEG_19155 or EGBHEG_20255.

INULIN-DEGRADATION
- H2O [cytosol] + ATP [cytosol] + (2,1-beta-D-fructan) [extracellular space] -> Phosphate [cytosol] + H+ [cytosol] + ADP [cytosol] + (2,1-beta-D-fructan) [cytosol]. TRANS-RXNAVI-26732.ce.brachyexp.NYSTOSE_NYSTOSE, encoded by EGBHEG_11445.

choline degradation III
- Choline -> Acetaldehyde + (CH3)3N in the cytosol. choline trimethylamine-lyase (acetaldehyde-forming) (EC 4.3.99.4), encoded by EGBHEG_23585 or EGBHEG_26235.

5,6-dimethylbenzimidazole biosynthesis II (anaerobic)
- NADH + S-Adenosyl-L-methionine + AIR -> Phosphate + H+ + NH3 + NAD + Formate + L-Methionine + 5'-Deoxyadenosine + 5-hydroxybenzimidazole in the cytosol. 5-hydroxybenzimidazole synthase (EC 4.1.99.23), encoded by EGBHEG_08885.

PWY-8095
- NADH + S-Adenosyl-L-methionine + AIR -> Phosphate + H+ + NH3 + NAD + Formate + L-Methionine + 5'-Deoxyadenosine + 5-hydroxybenzimidazole in the cytosol. 5-hydroxybenzimidazole synthase (EC 4.1.99.23), encoded by EGBHEG_08885.

PWY-8096
- NADH + S-Adenosyl-L-methionine + AIR -> Phosphate + H+ + NH3 + NAD + Formate + L-Methionine + 5'-Deoxyadenosine + 5-hydroxybenzimidazole in the cytosol. 5-hydroxybenzimidazole synthase (EC 4.1.99.23), encoded by EGBHEG_08885.

PWY-8097
- NADH + S-Adenosyl-L-methionine + AIR -> Phosphate + H+ + NH3 + NAD + Formate + L-Methionine + 5'-Deoxyadenosine + 5-hydroxybenzimidazole in the cytosol. 5-hydroxybenzimidazole synthase (EC 4.1.99.23), encoded by EGBHEG_08885.

NADP-RED-FD-NADH
- H+ + NADH + 2 NADP + 2 Reducedferredoxin -> NAD + 2 NADPH + 2 Oxidizedferredoxin in the cytosol. Coupled NADP reduction via ferredoxin and NADH (Nfn) (EC 1.6.1.4), encoded by EGBHEG_02125 or EGBHEG_20875 or EGBHEG_26130.

NA-TRANSLOCATING-RNF
- H+ [cytosol] + NAD [cytosol] + 2 Na+ [cytosol] + 2 Reducedferredoxin [cytosol] -> NADH [cytosol] + 2 Na+ [extracellular space] + 2 Oxidizedferredoxin [cytosol]. Na(+)-translocating ferredoxin:NAD(+) oxidoreductase complex, encoded by EGBHEG_03425 and EGBHEG_03430 and EGBHEG_03450.

LDH-ETF-PWY
- 2 NAD + L-Lactate + 2 Reducedferredoxin -> Pyruvate + 2 NADH + 2 Oxidizedferredoxin in the cytosol. LDH-Etf complex (electron bifurcating) (EC 1.3.1.110), encoded by (EGBHEG_05730 or EGBHEG_23600) and EGBHEG_23605 and EGBHEG_23610.
- 2 NAD + D-Lactate + 2 Reducedferredoxin -> Pyruvate + 2 NADH + 2 Oxidizedferredoxin in the cytosol. LDH-Etf complex (electron bifurcating) (EC 1.3.1.110), encoded by (EGBHEG_05730 or EGBHEG_23600) and EGBHEG_23605 and EGBHEG_23610.

(1,4)-beta-D-xylan degradation
- 9 H2O + Xylan-b-1-4-e0 -> 10 Xylose in the extracellular space. Extracellular xylooligosaccharide degradation (EC 3.2.1.37), encoded by EGBHEG_06140 or EGBHEG_10780.

trehalose biosynthesis V
- H2O + Glycogen -> Maltose + Amylotriose in the extracellular space. debranching enzyme, glycogen α-1,6-glucanohydrolase (EC 3.2.1.68), encoded by EGBHEG_03530.